# Cardiolipin Biosynthesis CL(16:1(9Z)/16:1(9Z)/18:2(9Z,12Z)/18:1(11Z)) (SMP0069005, PW070018)

Organism: Mus musculus
Category: Metabolite Pathway / Metabolic
Propagated by homology from SMP0027556

## Reactions and transport
1. NADH + Dihydroxyacetone phosphate + Hydrogen Ion => NAD + Glycerol 3-phosphate; catalyst: Glycerol-3-phosphate dehydrogenase [NAD(+)], cytoplasmic (Gpd1)
2. Palmitoleyl-CoA + Glycerol 3-phosphate => Coenzyme A + LPA(16:1(9Z)/0:0); catalyst: Glycerol-3-phosphate acyltransferase 1, mitochondrial (Gpam)
3. LPA(16:1(9Z)/0:0) + Palmitoleyl-CoA => Coenzyme A + PA(16:1(9Z)/16:1(9Z)); catalyst: 1-acyl-sn-glycerol-3-phosphate acyltransferase epsilon (Agpat5)
4. Transport: PA(16:1(9Z)/16:1(9Z)) [Mitochondrial Outer Membrane] => PA(16:1(9Z)/16:1(9Z)) [Mitochondrial Inner Membrane]
5. Cytidine triphosphate + PA(16:1(9Z)/16:1(9Z)) => CDP-DG(16:1(9Z)/16:1(9Z)) + Pyrophosphate; catalyst: Phosphatidate cytidylyltransferase 2 (Cds2); EC 2.7.7.41
6. CDP-DG(16:1(9Z)/16:1(9Z)) + Glycerol 3-phosphate => Cytidine monophosphate + PGP(16:1(9Z)/16:1(9Z)); catalyst: CDP-diacylglycerol--glycerol-3-phosphate 3-phosphatidyltransferase, mitochondrial (Pgs1); EC 2.7.8.5
7. PGP(16:1(9Z)/16:1(9Z)) + Water => PG(16:1(9Z)/16:1(9Z)) + Phosphate; catalyst: Phosphatidylglycerophosphatase and protein-tyrosine phosphatase 1 (Ptpmt1)
8. CDP-DG(18:2(9Z,12Z)/18:1(11Z)) + PG(16:1(9Z)/16:1(9Z)) => Cytidine monophosphate + CL(16:1(9Z)/16:1(9Z)/18:2(9Z,12Z)/18:1(11Z)); catalyst: Cardiolipin synthase (CMP-forming) (Crls1)

## Linked pathways
Glycolysis via Dihydroxyacetone phosphate

## Proteins
Glycerol-3-phosphate acyltransferase 1, mitochondrial (Gpam, Q61586); Phosphatidylglycerophosphatase and protein-tyrosine phosphatase 1 (Ptpmt1, Q66GT5); CDP-diacylglycerol--glycerol-3-phosphate 3-phosphatidyltransferase, mitochondrial (Pgs1, Q8BHF7); Phosphatidate cytidylyltransferase 2 (Cds2, Q99L43); 1-acyl-sn-glycerol-3-phosphate acyltransferase epsilon (Agpat5, Q9D1E8); Cardiolipin synthase (CMP-forming) (Crls1, Q80ZM8); Glycerol-3-phosphate dehydrogenase [NAD(+)], cytoplasmic (Gpd1, P13707)

## Metabolites
CDP-DG(16:1(9Z)/16:1(9Z)); CDP-DG(18:2(9Z,12Z)/18:1(11Z)); CL(16:1(9Z)/16:1(9Z)/18:2(9Z,12Z)/18:1(11Z)); Coenzyme A; Cytidine monophosphate; Cytidine triphosphate; Dihydroxyacetone phosphate; Glycerol 3-phosphate; Hydrogen Ion; LPA(16:1(9Z)/0:0); NAD; NADH; PA(16:1(9Z)/16:1(9Z)); PG(16:1(9Z)/16:1(9Z)); PGP(16:1(9Z)/16:1(9Z)); Palmitoleyl-CoA; Phosphate; Pyrophosphate; Water

## Summary
Cardiolipin (CL) is an important component of the inner mitochondrial membrane where it constitutes about 20% of the total lipid composition. It is essential for the optimal function of numerous enzymes that are involved in mitochondrial energy metabolism (Wikipedia). Cardiolipin biosynthesis occurs mainly in the mitochondria, but there also exists an alternative synthesis route for CDP-diacylglycerol that takes place in the endoplasmic reticulum. This second route may supplement this pathway. All membrane-localized enzymes are coloured dark green in the image. First, dihydroxyacetone phosphate (or glycerone phosphate) from glycolysis is used by the cytosolic enzyme glycerol-3-phosphate dehydrogenase [NAD(+)] to synthesize sn-glycerol 3-phosphate. Second, the mitochondrial outer membrane enzyme glycerol-3-phosphate acyltransferase esterifies an acyl-group to the sn-1 position of sn-glycerol 3-phosphate to form 1-acyl-sn-glycerol 3-phosphate (lysophosphatidic acid or LPA). Third, the enzyme 1-acyl-sn-glycerol-3-phosphate acyltransferase converts LPA into phosphatidic acid (PA or 1,2-diacyl-sn-glycerol 3-phosphate) by esterifying an acyl-group to the sn-2 position of the glycerol backbone. PA is then transferred to the inner mitochondrial membrane to continue cardiolipin synthesis. Fourth, magnesium-dependent phosphatidate cytidylyltransferase catalyzes the conversion of PA into CDP-diacylglycerol. Fifth, CDP-diacylglycerol--glycerol-3-phosphate 3-phosphatidyltransferase synthesizes phosphatidylglycerophosphate (PGP). Sixth, phosphatidylglycerophosphatase and protein-tyrosine phosphatase dephosphorylates PGP to form phosphatidylglycerol (PG). Last, cardiolipin synthase catalyzes the synthesis of cardiolipin by transferring a phosphatidyl group from a second CDP-diacylglycerol to PG. It requires a divalent metal cation cofactor.

## References
PMID 22409430